Glycine, serine, alanine, and threonine metabolism in Halomonas campaniensis LS21
Subsystem of EMBL GEMs Halomonas campaniensis LS21, a genome-scale metabolic model of Halomonas campaniensis LS21. It holds 3 reactions and 4 genes.
The model file names no subsystems; reactions are grouped by the subsystem or pathway that their identifiers have in BiGG, VMH, KEGG or MetaCyc, so a group may be only a fragment of its pathway.

- L-Homoserine + Nicotinamide adenine dinucleotide ⇌ L-Aspartate 4-semialdehyde + H+ + Nicotinamide adenine dinucleotide - reduced in the cytosol. HSDx (EC 1.1.1.3), encoded by WP_038486493.1.
- L-Allo-threonine → Acetaldehyde + Glycine in the cytosol. L-allo-Threonine Aldolase (EC 4.1.2.5), encoded by WP_038476998.1 or WP_038481950.1 or WP_038486120.1.
- L-Threonine → Acetaldehyde + Glycine in the cytosol. Threonine aldolase (EC 4.1.2.5), encoded by WP_038476998.1 or WP_038481950.1 or WP_038486120.1.

Genes: WP_038486493.1, WP_038476998.1, WP_038481950.1, WP_038486120.1